Terpenoid backbone biosynthesis - Chlamydia psittaci NJ1
KEGG pathway cpsn00900
Organism: Chlamydia psittaci NJ1 (Prokaryotes > Bacteria > Chlamydiota > Chlamydia)
Projected from a reference pathway through KEGG orthologs, so not all of it need apply to this organism.
Class: Metabolism > Metabolism of terpenoids and polyketides

Terpenoids, also known as isoprenoids, are a large class of natural products consisting of isoprene (C5) units. There are two biosynthetic pathways, the mevalonate pathway and the non-mevalonate pathway or the MEP/DOXP pathway, for the terpenoid building blocks: isopentenyl diphosphate (IPP) and dimethylallyl diphosphate (DMAPP). The action of prenyltransferases then generates higher-order building blocks: geranyl diphosphate (GPP), farsenyl diphosphate (FPP), and geranylgeranyl diphosphate (GGPP), which are the precursors of monoterpenoids (C10), sesquiterpenoids (C15), and diterpenoids (C20), respectively. Condensation of these building blocks gives rise to the precursors of sterols (C30) and carotenoids (C40). The MEP/DOXP pathway is absent in higher animals and fungi, but in green plants the MEP/DOXP and mevalonate pathways co-exist in separate cellular compartments. The MEP/DOXP pathway, operating in the plastids, is responsible for the formation of essential oil monoterpenes and linalyl acetate, some sesquiterpenes, diterpenes, and carotenoids and phytol. The mevalonate pathway, operating in the cytosol, gives rise to triterpenes, sterols, and most sesquiterpenes.

## C5 isoprenoid biosynthesis, non-mevalonate pathway (module M00096, partly present)
(1) D-Glyceraldehyde 3-phosphate + Pyruvate <=> 1-Deoxy-D-xylulose 5-phosphate. Pyruvate + D-Glyceraldehyde 3-phosphate <=> 1-Deoxy-D-xylulose 5-phosphate + CO2 (R05636, EC 2.2.1.7). Catalysed by 1-deoxy-D-xylulose-5-phosphate synthase: dxs (B712_0338).
(2) 1-Deoxy-D-xylulose 5-phosphate => 2-C-Methyl-D-erythritol 4-phosphate. 2-C-Methyl-D-erythritol 4-phosphate + NADP+ <=> 1-Deoxy-D-xylulose 5-phosphate + NADPH + H+ (R05688, EC 1.1.1.267). Catalysed by 1-deoxy-D-xylulose-5-phosphate reductoisomerase: dxr (B712_0485).
(3) 2-C-Methyl-D-erythritol 4-phosphate => 4-(Cytidine 5'-diphospho)-2-C-methyl-D-erythritol. 2-C-Methyl-D-erythritol 4-phosphate + CTP <=> 4-(Cytidine 5'-diphospho)-2-C-methyl-D-erythritol + Diphosphate (R05633, EC 2.7.7.60). Catalysed by 2-C-methyl-D-erythritol 4-phosphate cytidylyltransferase: ispD (B712_0185).
(4) 4-(Cytidine 5'-diphospho)-2-C-methyl-D-erythritol => 2-Phospho-4-(cytidine 5'-diphospho)-2-C-methyl-D-erythritol. 4-(Cytidine 5'-diphospho)-2-C-methyl-D-erythritol + ATP <=> 2-Phospho-4-(cytidine 5'-diphospho)-2-C-methyl-D-erythritol + ADP (R05634, EC 2.7.1.148). Catalysed by 4-diphosphocytidyl-2-C-methyl-D-erythritol kinase: ispE (B712_0874).
(5) 2-Phospho-4-(cytidine 5'-diphospho)-2-C-methyl-D-erythritol => 2-C-Methyl-D-erythritol 2,4-cyclodiphosphate. 2-Phospho-4-(cytidine 5'-diphospho)-2-C-methyl-D-erythritol <=> 2-C-Methyl-D-erythritol 2,4-cyclodiphosphate + CMP (R05637, EC 4.6.1.12). Catalysed by 2-C-methyl-D-erythritol 2,4-cyclodiphosphate synthase: ispF (B712_0223).
(6) 2-C-Methyl-D-erythritol 2,4-cyclodiphosphate => 1-Hydroxy-2-methyl-2-butenyl 4-diphosphate. 2-C-Methyl-D-erythritol 2,4-cyclodiphosphate + 2 Reduced ferredoxin <=> 1-Hydroxy-2-methyl-2-butenyl 4-diphosphate + H2O + 2 Oxidized ferredoxin (R08689, EC 1.17.7.1). Catalysed by (E)-4-hydroxy-3-methylbut-2-enyl-diphosphate synthase: ispG (B712_0462). Alternatively: 1-Hydroxy-2-methyl-2-butenyl 4-diphosphate + H2O + Oxidized flavodoxin <=> 2-C-Methyl-D-erythritol 2,4-cyclodiphosphate + Reduced flavodoxin (R10859, EC 1.17.7.3). Catalysed by (E)-4-hydroxy-3-methylbut-2-enyl-diphosphate synthase: ispG.
(7) 1-Hydroxy-2-methyl-2-butenyl 4-diphosphate => Isopentenyl diphosphate. 1-Hydroxy-2-methyl-2-butenyl 4-diphosphate + 2 Reduced ferredoxin + 2 H+ <=> Isopentenyl diphosphate + 2 Oxidized ferredoxin + H2O (R05884, EC 1.17.7.4). Catalysed by 4-hydroxy-3-methylbut-2-en-1-yl diphosphate reductase: ispH (B712_0796).
(8) Isopentenyl diphosphate <=> Dimethylallyl diphosphate. Reaction R01123. No gene is listed for this step.

## C10-C20 isoprenoid biosynthesis, bacteria (module M00364, partly present)
(1) Dimethylallyl diphosphate + Isopentenyl diphosphate => Geranyl diphosphate. Dimethylallyl diphosphate + Isopentenyl diphosphate <=> Diphosphate + Geranyl diphosphate (R01658, EC 2.5.1.1). Catalysed by geranylgeranyl diphosphate synthase, type II: B712_1082.
(2) Geranyl diphosphate + Isopentenyl diphosphate => trans,trans-Farnesyl diphosphate. Geranyl diphosphate + Isopentenyl diphosphate <=> Diphosphate + trans,trans-Farnesyl diphosphate (R02003, EC 2.5.1.10). Catalysed by geranylgeranyl diphosphate synthase, type II: B712_1082.
(3) trans,trans-Farnesyl diphosphate + Isopentenyl diphosphate => Geranylgeranyl diphosphate. trans,trans-Farnesyl diphosphate + Isopentenyl diphosphate <=> Diphosphate + Geranylgeranyl diphosphate (R02061, EC 2.5.1.29). Catalysed by geranylgeranyl diphosphate synthase, type II: B712_1082.

## Further reactions
trans-Anhydromevalonate 5-phosphate => Isopentenyl phosphate. trans-Anhydromevalonate 5-phosphate <=> Isopentenyl phosphate + CO2 (R12895, EC 4.1.1.126). Catalysed by flavin prenyltransferase: B712_0564.
1-Hydroxy-2-methyl-2-butenyl 4-diphosphate => Dimethylallyl diphosphate. Dimethylallyl diphosphate + 2 Oxidized ferredoxin + H2O <=> 1-Hydroxy-2-methyl-2-butenyl 4-diphosphate + 2 Reduced ferredoxin + 2 H+ (R08210, EC 1.17.7.4). Catalysed by 4-hydroxy-3-methylbut-2-en-1-yl diphosphate reductase: ispH.
trans,trans-Farnesyl diphosphate => di-trans,poly-cis-Undecaprenyl diphosphate. trans,trans-Farnesyl diphosphate + 8 Isopentenyl diphosphate <=> di-trans,poly-cis-Undecaprenyl diphosphate + 8 Diphosphate (R06447, EC 2.5.1.31). Catalysed by undecaprenyl diphosphate synthase: uppS (B712_0199).

## Compounds on the reference map, across all species
Pyruvate; Acetyl-CoA; D-Glyceraldehyde 3-phosphate; Isopentenyl diphosphate; Dimethylallyl diphosphate; Acetoacetyl-CoA; Geranyl diphosphate; Geranylgeranyl diphosphate; (S)-3-Hydroxy-3-methylglutaryl-CoA; (R)-Mevalonate; trans,trans-Farnesyl diphosphate; (R)-5-Phosphomevalonate; (2E,6E)-Farnesol; (R)-5-Diphosphomevalonate; all-trans-Hexaprenyl diphosphate; cis-1,4-Polyisoprene; 2-trans,6-trans-Farnesal; all-trans-Nonaprenyl diphosphate; all-trans-Octaprenyl diphosphate; all-trans-Heptaprenyl diphosphate; Protein C-terminal S-farnesyl-L-cysteine; di-trans,poly-cis-Undecaprenyl diphosphate; Protein C-terminal S-farnesyl-L-cysteine methyl ester; Phytyl diphosphate; ditrans,polycis-Polyprenyl diphosphate; Polyprenol; 2-C-Methyl-D-erythritol 4-phosphate; 4-(Cytidine 5'-diphospho)-2-C-methyl-D-erythritol; 2-Phospho-4-(cytidine 5'-diphospho)-2-C-methyl-D-erythritol; 1-Deoxy-D-xylulose 5-phosphate; 2-C-Methyl-D-erythritol 2,4-cyclodiphosphate; 1-Hydroxy-2-methyl-2-butenyl 4-diphosphate; Isoprene; 2-cis,6-trans-Farnesyl diphosphate; all-trans-Decaprenyl diphosphate; trans,octacis-Decaprenyl diphosphate; Farnesylcysteine; 2-cis,6-cis-Farnesyl diphosphate; tritrans,heptacis-Undecaprenyl diphosphate; trans,polycis-Polyprenyl diphosphate; S-Farnesyl protein; trans,trans-Farnesyl phosphate; Isopentenyl phosphate; (R)-Mevalonate 3-phosphate; (R)-Mevalonate 3,5-bisphosphate; trans-Anhydromevalonate 5-phosphate

## Related pathways
Glycolysis / Gluconeogenesis; Ubiquinone and other terpenoid-quinone biosynthesis; Cysteine and methionine metabolism
